Path2Models BMID000000141895: Vitamin B6 metabolism
Organism: Acinetobacter baumannii (strain 1656-2)
10 reactions and 6 genes.
The model assigns no subsystems; reactions are grouped by the KEGG pathway of their KEGG reaction, so a group may be only a fragment of its pathway. Arrows are two-way because the pipeline did not curate directions.

reaction | equation | compartment | EC | gene rule | PMID
Pyridoxamine:oxygen oxidoreductase (deaminating) | H2O + dioxygen + pyridoxaminium(1+) <=> NH4(+) + hydrogen peroxide + pyridoxal | intracellular | 1.4.3.5 | ABK1_3565 | -
Pyridoxamine-5'-phosphate:oxygen oxidoreductase (deaminating) | H2O + pyridoxamine 5'-phosphate(1-) + dioxygen <=> NH4(+) + pyridoxal 5'-phosphate + hydrogen peroxide | intracellular | 1.4.3.5 | ABK1_3565 | -
Pyridoxine 5-phosphate:oxygen oxidoreductase | dioxygen + pyridoxine 5'-phosphate(2-) <=> pyridoxal 5'-phosphate + hydrogen peroxide | intracellular | 1.4.3.5 | ABK1_3565 | -
Pyridoxine:oxygen oxidoreductase (deaminating) | dioxygen + pyridoxine <=> hydrogen peroxide + pyridoxal | intracellular | 1.1.3.12, 1.4.3.5 | ABK1_3565 | -
Pyridoxine:NADP+ 4-oxidoreductase | H(+) + pyridoxal + NADPH <=> pyridoxine + NADP(+) | intracellular | 1.1.1.65 | ABK1_3565 | -
NAD-dependent threonine 4-phosphate dehydrogenase | 2 H(+) + NADH(2-) + (2S)-2-amino-3-oxo-4-(phosphonatooxy)butanoate <=> 4-(phosphonooxy)-L-threonine + NAD(+) | intracellular | 1.1.1.262 | ABK1_3250 | -
4-phospho-D-erythronate:NAD+ 2-oxidoreductase | H(+) + NADH(2-) + (R)-3-hydroxy-2-oxo-4-(phosphonatoooxy)butanoate <=> 4-O-phosphonato-D-erythronate(3-) + NAD(+) | intracellular | 1.1.1.290 | ABK1_2937 | -
O-Phospho-4-hydroxy-L-threonine phospho-lyase (adding water) | H2O + 4-(phosphonooxy)-L-threonine <=> 4-hydroxy-L-threonine + phosphate | intracellular | 4.2.3.1 | ABK1_0288 | -
O-Phospho-4-hydroxy-L-threonine:2-oxoglutarate aminotransferase | 2-oxoglutarate + 4-(phosphonooxy)-L-threonine <=> (R)-3-hydroxy-2-oxo-4-(phosphonatoooxy)butanoate + L-glutamate | intracellular | 2.6.1.52 | ABK1_2913 | -
pyridoxine 5'-phosphate synthase | H(+) + 2 H2O + pyridoxine 5'-phosphate(2-) + phosphate <=> 3-ammonio-2-oxopropyl phosphate(1-) + 1-deoxy-D-xylulose 5-phosphate(2-) | intracellular | 2.6.99.2 | ABK1_2846 | -

Genes: ABK1_3565, ABK1_0288, ABK1_3250, ABK1_2913, ABK1_2937, ABK1_2846